Sulfur metabolism - Halobacterium sp. NMX12-1
KEGG pathway hanx00920
Organism: Halobacterium sp. NMX12-1 (Prokaryotes > Archaea > Methanobacteriota > Halobacterium)
Derived from the reference map by orthology, which does not show that the pathway is active here.
Only part of this genome's gene assignments is listed here.
Class: Metabolism > Energy metabolism

Sulfur is an essential element for life and the metabolism of organic sulfur compounds plays an important role in the global sulfur cycle. Sulfur occurs in various oxidation states ranging from +6 in sulfate to -2 in sulfide (H2S). Sulfate reduction can occur in both an energy consuming assimilatory pathway and an energy producing dissimilatory pathway. The assimilatory pathway, which is found in a wide range of organisms, produces reduced sulfur compounds for the biosynthesis of S-containing amino acids and does not lead to direct excretion of sulfide. In the dissimilatory pathway, which is restricted to obligatory anaerobic bacterial and archaeal lineages, sulfate (or sulfur) is the terminal electron acceptor of the respiratory chain producing large quantities of inorganic sulfide. Both pathways start from the activation of sulfate by reaction with ATP to form adenylyl sulfate (APS). In the assimilatory pathway APS is converted to 3'-phosphoadenylyl sulfate (PAPS) and then reduced to sulfite, and sulfite is further reduced to sulfide by the assimilatory sulfite reductase. In the dissimilatory pathway APS is directly reduced to sulfite, and sulfite is further reduced to sulfide by the dissimilatory sulfite reductase. The capacity for oxidation of sulfur is quite widespread among bacteria and archaea, comprising phototrophs and chemolithoautotrophs. The SOX (sulfur-oxidation) system is a well-known sulfur oxidation pathway and is found in both photosynthetic and non-photosynthetic sulfur-oxidizing bacteria. Green sulfur bacteria and purple sulfur bacteria carry out anoxygenic photosynthesis with reduced sulfur compounds such as sulfide and elemental sulfur, as well as thiosulfate (in some species with the SOX system), as the electron donor for photoautotrophic growth. In some chemolithoautotrophic sulfur oxidizers (such as Thiobacillus denitrificans), it has been suggested that dissimilatory sulfur reduction enzymes operate in the reverse direction, forming a sulfur oxidation pathway from sulfite to APS and then to sulfate.

## Reactions
  3'-Phosphoadenylyl sulfate => Sulfite. Thioredoxin + 3'-Phosphoadenylyl sulfate <=> Thioredoxin disulfide + Sulfite + Adenosine 3',5'-bisphosphate (R02021, EC 1.8.4.8). Catalysed by phosphoadenosine phosphosulfate reductase: ABSL23_07625.
  L-Homoserine => O-Succinyl-L-homoserine. Succinyl-CoA + L-Homoserine <=> CoA + O-Succinyl-L-homoserine (R01777, EC 2.3.1.46). Catalysed by homoserine O-acetyltransferase/O-succinyltransferase: metX (ABSL23_04305).
